One subsystem of AGORA2 Blautia torques ERR1022404, a genome-scale metabolic model of Blautia torques ERR1022404, version 2.01: 179 reactions and 39 genes (part 2 of 2).

89. anteisoheptadecanoyl-1-acylglycerol-3-phosphate O-acyltransferase, EC 2.3.1.51
   1-anteisoheptadecanoyl-sn-glycerol 3-phosphate (14-methyl-hexadecanoyl, anteiso-C17) + fa12coa,Anteiso-C17:0 CoA Anteisoheptadecanoyl-CoA → CoA + 1,2-dianteisoheptadecanoyl-sn-glycerol 3-phosphate (14-methyl-hexadecanoyl, anteiso-C17)  (cytosol)
   Genes: ERR1022404.contigs.RAST.CDS.5417 or ERR1022404.contigs.RAST.CDS.1467 or ERR1022404.contigs.RAST.CDS.5556 or ERR1022404.contigs.RAST.CDS.2387

90. anteisoheptadecanoyl-phosphatidate cytidylyltransferase, EC 2.7.7.41
   CTP + H+ + 1,2-dianteisoheptadecanoyl-sn-glycerol 3-phosphate (14-methyl-hexadecanoyl, anteiso-C17) → CDP-1,2-dianteisoheptadecanoylglycerol (14-methyl-hexadecanoyl, anteiso-C17) + Diphosphate  (cytosol)
   Genes: ERR1022404.contigs.RAST.CDS.5599 or ERR1022404.contigs.RAST.CDS.192

91. anteisoheptadecanoyl-CDPdiacylglycerolsn-glycerol-3-phosphate 3-phosphatidyltransferase, EC 2.7.8.5
   CDP-1,2-dianteisoheptadecanoylglycerol (14-methyl-hexadecanoyl, anteiso-C17) + Glycerol 3-phosphate → CMP + H+ + Phosphatidylglycerophosphate (14-methyl-hexadecanoyl, anteiso-C17)  (cytosol)
   Genes: ERR1022404.contigs.RAST.CDS.2803 or ERR1022404.contigs.RAST.CDS.3287 or ERR1022404.contigs.RAST.CDS.4023

92. anteisoheptadecanoyl-Phosphatidylglycerophosphate phosphohydrolase, EC 3.1.3.27
   H2O + Phosphatidylglycerophosphate (14-methyl-hexadecanoyl, anteiso-C17) → Phosphatidylglycerol (14-methyl-hexadecanoyl, anteiso-C17) + phosphate  (cytosol)
   Genes: ERR1022404.contigs.RAST.CDS.5259 or ERR1022404.contigs.RAST.CDS.758

93. anteisoheptadecanoyl-CDPdiacylglycerol-serine O-phosphatidyltransferase, EC 2.7.8.8
   CDP-1,2-dianteisoheptadecanoylglycerol (14-methyl-hexadecanoyl, anteiso-C17) + L-serine → CMP + H+ + Phosphatidylserine (14-methyl-hexadecanoyl, anteiso-C17)  (cytosol)
   Genes: ERR1022404.contigs.RAST.CDS.5494

94. anteisoheptadecanoyl-phosphatidylserine decarboxylase, EC 4.1.1.65
   H+ + Phosphatidylserine (14-methyl-hexadecanoyl, anteiso-C17) → CO2 + Phosphatidylethanolamine (14-methyl-hexadecanoyl, anteiso-C17)  (cytosol)
   Genes: ERR1022404.contigs.RAST.CDS.5493

95. isotetradecanoyl-glycerol-3-phosphate O-acyltransferase, EC 2.3.1.15
   Glycerol 3-phosphate + H+ + fa1coa,Iso-C14:0 CoA Isotetradecanoyl-CoA → 1-isotetradecanoyl-sn-glycerol 3-phosphate (12-methyl-tridecanoyl, iso-C14) + CoA  (cytosol)
   Genes: (ERR1022404.contigs.RAST.CDS.4045 or ERR1022404.contigs.RAST.CDS.1078) and (ERR1022404.contigs.RAST.CDS.849 or ERR1022404.contigs.RAST.CDS.5858)

96. isotetradecanoyl-1-acylglycerol-3-phosphate O-acyltransferase, EC 2.3.1.51
   1-isotetradecanoyl-sn-glycerol 3-phosphate (12-methyl-tridecanoyl, iso-C14) + fa1coa,Iso-C14:0 CoA Isotetradecanoyl-CoA → CoA + H+ + 1,2-diisotetradecanoyl-sn-glycerol 3-phosphate (12-methyl-tridecanoyl, iso-C14)  (cytosol)
   Genes: ERR1022404.contigs.RAST.CDS.2387 or ERR1022404.contigs.RAST.CDS.5556 or ERR1022404.contigs.RAST.CDS.1467 or ERR1022404.contigs.RAST.CDS.5417

97. isotetradecanoyl-phosphatidate cytidylyltransferase, EC 2.7.7.41
   CTP + H+ + 1,2-diisotetradecanoyl-sn-glycerol 3-phosphate (12-methyl-tridecanoyl, iso-C14) → CDP-1,2-diisotetradecanoylglycerol (12-methyl-tridecanoyl, iso-C14) + Diphosphate  (cytosol)
   Genes: ERR1022404.contigs.RAST.CDS.192 or ERR1022404.contigs.RAST.CDS.5599

98. isotetradecanoyl-CDPdiacylglycerolsn-glycerol-3-phosphate 3-phosphatidyltransferase, EC 2.7.8.5
   CDP-1,2-diisotetradecanoylglycerol (12-methyl-tridecanoyl, iso-C14) + Glycerol 3-phosphate → CMP + H+ + Phosphatidylglycerophosphate (12-methyltridecanoyl, iso-C14)  (cytosol)
   Genes: ERR1022404.contigs.RAST.CDS.4023 or ERR1022404.contigs.RAST.CDS.3287 or ERR1022404.contigs.RAST.CDS.2803

99. isotetradecanoyl-Phosphatidylglycerophosphate phosphohydrolase, EC 3.1.3.27
   H2O + Phosphatidylglycerophosphate (12-methyltridecanoyl, iso-C14) → Phosphatidylglycerol (12-methyltridecanoyl, iso-C14) + phosphate  (cytosol)
   Genes: ERR1022404.contigs.RAST.CDS.758 or ERR1022404.contigs.RAST.CDS.5259

100. isotetradecanoyl-CDPdiacylglycerol-serine O-phosphatidyltransferase, EC 2.7.8.8
   CDP-1,2-diisotetradecanoylglycerol (12-methyl-tridecanoyl, iso-C14) + L-serine → CMP + H+ + Phosphatidylserine (12-methyl-tridecanoyl, iso-C14)  (cytosol)
   Genes: ERR1022404.contigs.RAST.CDS.5494

101. isotetradecanoyl-phosphatidylserine decarboxylase, EC 4.1.1.65
   H+ + Phosphatidylserine (12-methyl-tridecanoyl, iso-C14) → CO2 + Phosphatidylethanolamine (12-methyl-tridecanoyl, iso-C14)  (cytosol)
   Genes: ERR1022404.contigs.RAST.CDS.5493

102. isopentadecanoyl-glycerol-3-phosphate O-acyltransferase, EC 2.3.1.15
   Glycerol 3-phosphate + H+ + fa3coa,Iso-C15:0 CoA Isopentadecanoyl-CoA → 1-isopentadecanoyl-sn-glycerol 3-phosphate (13-methyl-tetradecanoyl, iso-C15) + CoA  (cytosol)
   Genes: (ERR1022404.contigs.RAST.CDS.849 or ERR1022404.contigs.RAST.CDS.5858) and (ERR1022404.contigs.RAST.CDS.1078 or ERR1022404.contigs.RAST.CDS.4045)

103. isopentadecanoyl-1-acylglycerol-3-phosphate O-acyltransferase, EC 2.3.1.51
   1-isopentadecanoyl-sn-glycerol 3-phosphate (13-methyl-tetradecanoyl, iso-C15) + fa3coa,Iso-C15:0 CoA Isopentadecanoyl-CoA → CoA + H+ + 1,2-diisopentadecanoyl-sn-glycerol 3-phosphate (13-methyl-tetradecanoyl, iso-C15)  (cytosol)
   Genes: ERR1022404.contigs.RAST.CDS.2387 or ERR1022404.contigs.RAST.CDS.1467 or ERR1022404.contigs.RAST.CDS.5556 or ERR1022404.contigs.RAST.CDS.5417

104. isopentadecanoyl-phosphatidate cytidylyltransferase, EC 2.7.7.41
   CTP + H+ + 1,2-diisopentadecanoyl-sn-glycerol 3-phosphate (13-methyl-tetradecanoyl, iso-C15) → CDP-1,2-diisopentadecanoylglycerol (13-methyl-tetradecanoyl, iso-C15) + Diphosphate  (cytosol)
   Genes: ERR1022404.contigs.RAST.CDS.192 or ERR1022404.contigs.RAST.CDS.5599

105. isopentadecanoyl-CDPdiacylglycerolsn-glycerol-3-phosphate 3-phosphatidyltransferase, EC 2.7.8.5
   CDP-1,2-diisopentadecanoylglycerol (13-methyl-tetradecanoyl, iso-C15) + Glycerol 3-phosphate → CMP + H+ + Phosphatidylglycerophosphate (13-methyltetradecanoyl, iso-C15)  (cytosol)
   Genes: ERR1022404.contigs.RAST.CDS.3287 or ERR1022404.contigs.RAST.CDS.4023 or ERR1022404.contigs.RAST.CDS.2803

106. isopentadecanoyl-Phosphatidylglycerophosphate phosphohydrolase, EC 3.1.3.27
   H2O + Phosphatidylglycerophosphate (13-methyltetradecanoyl, iso-C15) → Phosphatidylglycerol (13-methyltetradecanoyl, iso-C15) + phosphate  (cytosol)
   Genes: ERR1022404.contigs.RAST.CDS.758 or ERR1022404.contigs.RAST.CDS.5259

107. isopentadecanoyl-CDPdiacylglycerol-serine O-phosphatidyltransferase, EC 2.7.8.8
   CDP-1,2-diisopentadecanoylglycerol (13-methyl-tetradecanoyl, iso-C15) + L-serine → CMP + H+ + Phosphatidylserine (13-methyl-tetradecanoyl, iso-C15)  (cytosol)
   Genes: ERR1022404.contigs.RAST.CDS.5494

108. isopentadecanoyl-phosphatidylserine decarboxylase, EC 4.1.1.65
   H+ + Phosphatidylserine (13-methyl-tetradecanoyl, iso-C15) → CO2 + Phosphatidylethanolamine (13-methyl-tetradecanoyl, iso-C15)  (cytosol)
   Genes: ERR1022404.contigs.RAST.CDS.5493

109. isohexadecanoyl-glycerol-3-phosphate O-acyltransferase, EC 2.3.1.15
   Glycerol 3-phosphate + H+ + fa6coa,Iso-C16:0 CoA Isohexadecanoyl-CoA → 1-isohexadecanoyl-sn-glycerol 3-phosphate (14-methyl-pentadecanoyl, iso-C16) + CoA  (cytosol)
   Genes: (ERR1022404.contigs.RAST.CDS.1078 or ERR1022404.contigs.RAST.CDS.4045) and (ERR1022404.contigs.RAST.CDS.5858 or ERR1022404.contigs.RAST.CDS.849)

110. isohexadecanoyl-1-acylglycerol-3-phosphate O-acyltransferase, EC 2.3.1.51
   1-isohexadecanoyl-sn-glycerol 3-phosphate (14-methyl-pentadecanoyl, iso-C16) + fa6coa,Iso-C16:0 CoA Isohexadecanoyl-CoA → CoA + H+ + 1,2-diisohexadecanoyl-sn-glycerol 3-phosphate (14-methyl-pentadecanoyl, iso-C16)  (cytosol)
   Genes: ERR1022404.contigs.RAST.CDS.5417 or ERR1022404.contigs.RAST.CDS.2387 or ERR1022404.contigs.RAST.CDS.1467 or ERR1022404.contigs.RAST.CDS.5556

111. isohexadecanoyl-phosphatidate cytidylyltransferase, EC 2.7.7.41
   CTP + H+ + 1,2-diisohexadecanoyl-sn-glycerol 3-phosphate (14-methyl-pentadecanoyl, iso-C16) → CDP-1,2-diisohexadecanoylglycerol (14-methyl-pentadecanoyl, iso-C16) + Diphosphate  (cytosol)
   Genes: ERR1022404.contigs.RAST.CDS.192 or ERR1022404.contigs.RAST.CDS.5599

112. isohexadecanoyl-CDPdiacylglycerolsn-glycerol-3-phosphate 3-phosphatidyltransferase, EC 2.7.8.5
   CDP-1,2-diisohexadecanoylglycerol (14-methyl-pentadecanoyl, iso-C16) + Glycerol 3-phosphate → CMP + H+ + Phosphatidylglycerophosphate (14-methylpentadecanoyl, iso-C16)  (cytosol)
   Genes: ERR1022404.contigs.RAST.CDS.3287 or ERR1022404.contigs.RAST.CDS.4023 or ERR1022404.contigs.RAST.CDS.2803

113. isohexadecanoyl-Phosphatidylglycerophosphate phosphohydrolase, EC 3.1.3.27
   H2O + Phosphatidylglycerophosphate (14-methylpentadecanoyl, iso-C16) → Phosphatidylglycerol (14-methylpentadecanoyl, iso-C16) + phosphate  (cytosol)
   Genes: ERR1022404.contigs.RAST.CDS.5259 or ERR1022404.contigs.RAST.CDS.758

114. isohexadecanoyl-CDPdiacylglycerol-serine O-phosphatidyltransferase, EC 2.7.8.8
   CDP-1,2-diisohexadecanoylglycerol (14-methyl-pentadecanoyl, iso-C16) + L-serine → CMP + H+ + Phosphatidylserine (14-methyl-pentadecanoyl, iso-C16)  (cytosol)
   Genes: ERR1022404.contigs.RAST.CDS.5494

115. isohexadecanoyl-phosphatidylserine decarboxylase, EC 4.1.1.65
   H+ + Phosphatidylserine (14-methyl-pentadecanoyl, iso-C16) → CO2 + Phosphatidylethanolamine (14-methyl-pentadecanoyl, iso-C16)  (cytosol)
   Genes: ERR1022404.contigs.RAST.CDS.5493

116. isoheptadecanoyl-glycerol-3-phosphate O-acyltransferase, EC 2.3.1.15
   Glycerol 3-phosphate + fa11coa, Iso-C17:0 CoA Isoheptadecanoyl-CoA → 1-isoheptadecanoyl-sn-glycerol 3-phosphate (15-methyl-hexadecanoyl, iso-C17) + CoA  (cytosol)
   Genes: (ERR1022404.contigs.RAST.CDS.4045 or ERR1022404.contigs.RAST.CDS.1078) and (ERR1022404.contigs.RAST.CDS.849 or ERR1022404.contigs.RAST.CDS.5858)

117. isoheptadecanoyl-1-acylglycerol-3-phosphate O-acyltransferase, EC 2.3.1.51
   1-isoheptadecanoyl-sn-glycerol 3-phosphate (15-methyl-hexadecanoyl, iso-C17) + fa11coa, Iso-C17:0 CoA Isoheptadecanoyl-CoA → CoA + 1,2-diisoheptadecanoyl-sn-glycerol 3-phosphate (15-methyl-hexadecanoyl, iso-C17)  (cytosol)
   Genes: ERR1022404.contigs.RAST.CDS.5417 or ERR1022404.contigs.RAST.CDS.5556 or ERR1022404.contigs.RAST.CDS.1467 or ERR1022404.contigs.RAST.CDS.2387

118. isoheptadecanoyl-phosphatidate cytidylyltransferase, EC 2.7.7.41
   CTP + H+ + 1,2-diisoheptadecanoyl-sn-glycerol 3-phosphate (15-methyl-hexadecanoyl, iso-C17) → CDP-1,2-diisoheptadecanoylglycerol (15-methyl-hexadecanoyl, iso-C17) + Diphosphate  (cytosol)
   Genes: ERR1022404.contigs.RAST.CDS.5599 or ERR1022404.contigs.RAST.CDS.192

119. isoheptadecanoyl-CDPdiacylglycerolsn-glycerol-3-phosphate 3-phosphatidyltransferase, EC 2.7.8.5
   CDP-1,2-diisoheptadecanoylglycerol (15-methyl-hexadecanoyl, iso-C17) + Glycerol 3-phosphate → CMP + H+ + Phosphatidylglycerophosphate (15-methyl-hexadecanoyl, iso-C17)  (cytosol)
   Genes: ERR1022404.contigs.RAST.CDS.2803 or ERR1022404.contigs.RAST.CDS.3287 or ERR1022404.contigs.RAST.CDS.4023

120. isoheptadecanoyl-Phosphatidylglycerophosphate phosphohydrolase, EC 3.1.3.27
   H2O + Phosphatidylglycerophosphate (15-methyl-hexadecanoyl, iso-C17) → Phosphatidylglycerol (15-methyl-hexadecanoyl, iso-C17) + phosphate  (cytosol)
   Genes: ERR1022404.contigs.RAST.CDS.5259 or ERR1022404.contigs.RAST.CDS.758

121. isoheptadecanoyl-CDPdiacylglycerol-serine O-phosphatidyltransferase, EC 2.7.8.8
   CDP-1,2-diisoheptadecanoylglycerol (15-methyl-hexadecanoyl, iso-C17) + L-serine → CMP + H+ + Phosphatidylserine (15-methyl-hexadecanoyl, iso-C17)  (cytosol)
   Genes: ERR1022404.contigs.RAST.CDS.5494

122. isoheptadecanoyl-phosphatidylserine decarboxylase, EC 4.1.1.65
   H+ + Phosphatidylserine (15-methyl-hexadecanoyl, iso-C17) → CO2 + Phosphatidylethanolamine (15-methyl-hexadecanoyl, iso-C17)  (cytosol)
   Genes: ERR1022404.contigs.RAST.CDS.5493

123. glycerol-3-phosphate cytidylyltransferase, EC 2.7.7.39
   CTP + Glycerol 3-phosphate + H+ → CDPglycerol + Diphosphate  (cytosol)

124. Glycerol-3-Phosphate Dehydrogenase (NAD), EC 1.1.1.94
   Glycerol 3-phosphate + NAD+ ⇌ Dihydroxyacetone phosphate + H+ + NADH  (cytosol)
   Genes: ERR1022404.contigs.RAST.CDS.4044 or ERR1022404.contigs.RAST.CDS.718

125. Alkaline Phosphatase, EC 3.1.3.1
   Dihydroxyacetone phosphate + H2O → glycerone + phosphate  (cytosol)
   Genes: ERR1022404.contigs.RAST.CDS.3826 or ERR1022404.contigs.RAST.CDS.3191

126. glycerol-3-phosphate dehydrogenase (NADP), EC 1.1.1.94
   Glycerol 3-phosphate + NADP+ → Dihydroxyacetone phosphate + H+ + NADPH  (cytosol)
   Genes: ERR1022404.contigs.RAST.CDS.718 or ERR1022404.contigs.RAST.CDS.4044

127. Phosphatidylserine syntase (n-C14:0), EC 2.7.8.8
   CDP-1,2-ditetradecanoylglycerol + L-serine → CMP + H+ + phosphatidylserine (ditetradecanoyl, n-C14:0)  (cytosol)
   Genes: ERR1022404.contigs.RAST.CDS.5494

128. Phosphatidylserine decarboxylase (n-C14:0), EC 4.1.1.65
   H+ + phosphatidylserine (ditetradecanoyl, n-C14:0) → CO2 + phosphatidylethanolamine (ditetradecanoyl, n-C14:0)  (cytosol)
   Genes: ERR1022404.contigs.RAST.CDS.5493

129. diacylglycerol kinase (n-C12:0), EC 2.7.1.107
   1,2-Diacyl-sn-glycerol (didodecanoyl, n-C12:0) + ATP → ADP + H+ + 1,2-didodecanoyl-sn-glycerol 3-phosphate  (cytosol)
   Genes: ERR1022404.contigs.RAST.CDS.5141

130. diacylglycerol kinase (n-C14:0), EC 2.7.1.107
   1,2-Diacyl-sn-glycerol (ditetradecanoyl, n-C14:0) + ATP → ADP + H+ + 1,2-ditetradecanoyl-sn-glycerol 3-phosphate  (cytosol)
   Genes: ERR1022404.contigs.RAST.CDS.5141

131. diacylglycerol kinase (n-C14:1), EC 2.7.1.107
   1,2-Diacyl-sn-glycerol (ditetradec-7-enoyl, n-C14:1) + ATP → ADP + H+ + 1,2-ditetradec-7-enoyl-sn-glycerol 3-phosphate  (cytosol)
   Genes: ERR1022404.contigs.RAST.CDS.5141

132. diacylglycerol kinase (n-C16:0), EC 2.7.1.107
   1,2-Diacyl-sn-glycerol (dihexadecanoyl, n-C16:0) + ATP → ADP + H+ + 1,2-dihexadecanoyl-sn-glycerol 3-phosphate  (cytosol)
   Genes: ERR1022404.contigs.RAST.CDS.5141

133. diacylglycerol kinase (n-C16:1), EC 2.7.1.107
   1,2-Diacyl-sn-glycerol (dihexadec-9-enoyl, n-C16:1) + ATP → ADP + H+ + 1,2-dihexadec-9-enoyl-sn-glycerol 3-phosphate  (cytosol)
   Genes: ERR1022404.contigs.RAST.CDS.5141

134. diacylglycerol kinase (n-C18:0), EC 2.7.1.107
   1,2-Diacyl-sn-glycerol (dioctadecanoyl, n-C18:0) + ATP → ADP + H+ + 1,2-dioctadecanoyl-sn-glycerol 3-phosphate  (cytosol)
   Genes: ERR1022404.contigs.RAST.CDS.5141

135. diacylglycerol kinase (n-C18:1), EC 2.7.1.107
   1,2-Diacyl-sn-glycerol (dioctadec-11-enoyl, n-C18:1) + ATP → ADP + H+ + 1,2-dioctadec-11-enoyl-sn-glycerol 3-phosphate  (cytosol)
   Genes: ERR1022404.contigs.RAST.CDS.5141

136. Glycerophosphodiester Phosphodiesterase (Glycerophosphocholine), EC 3.1.4.2, 3.1.4.46
   sn-Glycero-3-phosphocholine + H2O → Choline + Glycerol 3-phosphate + H+  (cytosol)
   Genes: ERR1022404.contigs.RAST.CDS.5965 or ERR1022404.contigs.RAST.CDS.5448 or ERR1022404.contigs.RAST.CDS.206

137. anteisoheptadecanoyl-Diacylglycerol kinase, EC 2.7.1.107
   1,2-Dianteisoheptadecanoyl-sn-glycerol + ATP → ADP + H+ + 1,2-dianteisoheptadecanoyl-sn-glycerol 3-phosphate (14-methyl-hexadecanoyl, anteiso-C17)  (cytosol)
   Genes: ERR1022404.contigs.RAST.CDS.5141

138. anteisopentadecanoyl-Diacylglycerol kinase, EC 2.7.1.107
   1,2-Dianteisopentadecanoyl-sn-glycerol + ATP → ADP + H+ + 1,2-dianteisopentadecanoyl-sn-glycerol 3-phosphate (12-methyl-tetradecanoyl, anteiso-C15)  (cytosol)
   Genes: ERR1022404.contigs.RAST.CDS.5141

139. isoheptadecanoyl-Diacylglycerol kinase, EC 2.7.1.107
   1,2-Diisoheptadecanoyl-sn-glycerol + ATP → ADP + H+ + 1,2-diisoheptadecanoyl-sn-glycerol 3-phosphate (15-methyl-hexadecanoyl, iso-C17)  (cytosol)
   Genes: ERR1022404.contigs.RAST.CDS.5141

140. isohexadecanoyl-Diacylglycerol kinase, EC 2.7.1.107
   1,2-Diisohexadecanoyl-sn-glycerol + ATP → ADP + H+ + 1,2-diisohexadecanoyl-sn-glycerol 3-phosphate (14-methyl-pentadecanoyl, iso-C16)  (cytosol)
   Genes: ERR1022404.contigs.RAST.CDS.5141

141. isopentadecanoyl-Diacylglycerol kinase, EC 2.7.1.107
   1,2-Diisopentadecanoyl-sn-glycerol + ATP → ADP + H+ + 1,2-diisopentadecanoyl-sn-glycerol 3-phosphate (13-methyl-tetradecanoyl, iso-C15)  (cytosol)
   Genes: ERR1022404.contigs.RAST.CDS.5141

142. isotetradecanoyl-Diacylglycerol kinase, EC 2.7.1.107
   1,2-Diisotetradecanoyl-sn-glycerol + ATP → ADP + H+ + 1,2-diisotetradecanoyl-sn-glycerol 3-phosphate (12-methyl-tridecanoyl, iso-C14)  (cytosol)
   Genes: ERR1022404.contigs.RAST.CDS.5141

143. Lysophospholipase L1 (2-acylglycerophosphoethanolamine, n-C12:0), EC 3.1.1.5
   1-Acyl-sn-glycero-3-phosphoethanolamine (n-C12:0) + H2O → laurate + sn-Glycero-3-phosphoethanolamine + H+  (cytosol)
   Genes: ERR1022404.contigs.RAST.CDS.1536 or ERR1022404.contigs.RAST.CDS.6118

144. Glycerophosphodiester phosphodiesterase (Glycerophosphoethanolamine), EC 3.1.4.46
   sn-Glycero-3-phosphoethanolamine + H2O → Ethanolamine + Glycerol 3-phosphate + H+  (cytosol)
   Genes: ERR1022404.contigs.RAST.CDS.206 or ERR1022404.contigs.RAST.CDS.5448 or ERR1022404.contigs.RAST.CDS.5965

145. Lysophospholipase L1 (2-acylglycerophosphoethanolamine, n-C14:0), EC 3.1.1.5
   1-Acyl-sn-glycero-3-phosphoethanolamine (n-C14:0) + H2O → sn-Glycero-3-phosphoethanolamine + H+ + tetradecanoate (n-C14:0)  (cytosol)
   Genes: ERR1022404.contigs.RAST.CDS.6118 or ERR1022404.contigs.RAST.CDS.1536

146. Lysophospholipase L1 (2-acylglycerophosphoethanolamine, n-C14:1), EC 3.1.1.5
   1-Acyl-sn-glycero-3-phosphoethanolamine (n-C14:1) + H2O → sn-Glycero-3-phosphoethanolamine + H+ + tetradecenoate (n-C14:1)  (cytosol)
   Genes: ERR1022404.contigs.RAST.CDS.1536 or ERR1022404.contigs.RAST.CDS.6118

147. Lysophospholipase L1 (2-acylglycerophosphoethanolamine, n-C16:0), EC 3.1.1.5
   1-Acyl-sn-glycero-3-phosphoethanolamine (n-C16:0) + H2O → sn-Glycero-3-phosphoethanolamine + H+ + Hexadecanoate (n-C16:0)  (cytosol)
   Genes: ERR1022404.contigs.RAST.CDS.1536 or ERR1022404.contigs.RAST.CDS.6118

148. Lysophospholipase L1 (2-acylglycerophosphoethanolamine, n-C16:1), EC 3.1.1.5
   1-Acyl-sn-glycero-3-phosphoethanolamine (n-C16:1) + H2O → sn-Glycero-3-phosphoethanolamine + H+ + Hexadecenoate (n-C16:1)  (cytosol)
   Genes: ERR1022404.contigs.RAST.CDS.6118 or ERR1022404.contigs.RAST.CDS.1536

149. Lysophospholipase L1 (2-acylglycerophosphoethanolamine, n-C18:0), EC 3.1.1.5
   1-Acyl-sn-glycero-3-phosphoethanolamine (n-C18:0) + H2O → sn-Glycero-3-phosphoethanolamine + H+ + octadecanoate (n-C18:0)  (cytosol)
   Genes: ERR1022404.contigs.RAST.CDS.1536 or ERR1022404.contigs.RAST.CDS.6118

150. Lysophospholipase L1 (2-acylglycerophosphoethanolamine, n-C18:1), EC 3.1.1.5
   1-Acyl-sn-glycero-3-phosphoethanolamine (n-C18:1) + H2O → sn-Glycero-3-phosphoethanolamine + H+ + octadecenoate (n-C18:1)  (cytosol)
   Genes: ERR1022404.contigs.RAST.CDS.1536 or ERR1022404.contigs.RAST.CDS.6118

151. Lysophospholipase L1 (2-acylglycerophosphoglycerol, n-C12:0), EC 3.1.1.5
   1-Acyl-sn-glycero-3-phosphoglycerol (n-C12:0) + H2O → laurate + Glycerophosphoglycerol + H+  (cytosol)
   Genes: ERR1022404.contigs.RAST.CDS.1536 or ERR1022404.contigs.RAST.CDS.6118

152. Glycerophosphodiester phosphodiesterase (Glycerophosphoglycerol), EC 3.1.4.46
   Glycerophosphoglycerol + H2O → Glycerol 3-phosphate + Glycerol + H+  (cytosol)
   Genes: ERR1022404.contigs.RAST.CDS.206 or ERR1022404.contigs.RAST.CDS.5965 or ERR1022404.contigs.RAST.CDS.5448

153. Lysophospholipase L1 (2-acylglycerophosphoglycerol, n-C14:0), EC 3.1.1.5
   1-Acyl-sn-glycero-3-phosphoglycerol (n-C14:0) + H2O → Glycerophosphoglycerol + H+ + tetradecanoate (n-C14:0)  (cytosol)
   Genes: ERR1022404.contigs.RAST.CDS.6118 or ERR1022404.contigs.RAST.CDS.1536

154. Lysophospholipase L1 (2-acylglycerophosphoglycerol, n-C14:1), EC 3.1.1.5
   1-Acyl-sn-glycero-3-phosphoglycerol (n-C14:1) + H2O → Glycerophosphoglycerol + H+ + tetradecenoate (n-C14:1)  (cytosol)
   Genes: ERR1022404.contigs.RAST.CDS.6118 or ERR1022404.contigs.RAST.CDS.1536

155. Lysophospholipase L1 (2-acylglycerophosphoglycerol, n-C16:0), EC 3.1.1.5
   1-Acyl-sn-glycero-3-phosphoglycerol (n-C16:0) + H2O → Glycerophosphoglycerol + H+ + Hexadecanoate (n-C16:0)  (cytosol)
   Genes: ERR1022404.contigs.RAST.CDS.1536 or ERR1022404.contigs.RAST.CDS.6118

156. Lysophospholipase L1 (2-acylglycerophosphoglycerol, n-C16:1), EC 3.1.1.5
   1-Acyl-sn-glycero-3-phosphoglycerol (n-C16:1) + H2O → Glycerophosphoglycerol + H+ + Hexadecenoate (n-C16:1)  (cytosol)
   Genes: ERR1022404.contigs.RAST.CDS.1536 or ERR1022404.contigs.RAST.CDS.6118

157. Lysophospholipase L1 (2-acylglycerophosphoglycerol, n-C18:0), EC 3.1.1.5
   1-Acyl-sn-glycero-3-phosphoglycerol (n-C18:0) + H2O → Glycerophosphoglycerol + H+ + octadecanoate (n-C18:0)  (cytosol)
   Genes: ERR1022404.contigs.RAST.CDS.6118 or ERR1022404.contigs.RAST.CDS.1536

158. Lysophospholipase L1 (2-acylglycerophosphoglycerol, n-C18:1), EC 3.1.1.5
   1-Acyl-sn-glycero-3-phosphoglycerol (n-C18:1) + H2O → Glycerophosphoglycerol + H+ + octadecenoate (n-C18:1)  (cytosol)
   Genes: ERR1022404.contigs.RAST.CDS.1536 or ERR1022404.contigs.RAST.CDS.6118

159. Lysophospholipase L2 (2-acylglycerophosphotidate, n-C12:0), EC 3.1.1.5
   2-dodecanoyl-sn-glycerol 3-phosphate + H2O → laurate + Glycerol 3-phosphate + 2 H+  (cytosol)
   Genes: ERR1022404.contigs.RAST.CDS.1536 or ERR1022404.contigs.RAST.CDS.6118

160. Lysophospholipase L2 (2-acylglycerophosphotidate, n-C14:0), EC 3.1.1.5
   2-tetradecanoyl-sn-glycerol 3-phosphate + H2O → Glycerol 3-phosphate + 2 H+ + tetradecanoate (n-C14:0)  (cytosol)
   Genes: ERR1022404.contigs.RAST.CDS.6118 or ERR1022404.contigs.RAST.CDS.1536

161. Lysophospholipase L2 (2-acylglycerophosphotidate, n-C14:1), EC 3.1.1.5
   2-tetradec-7-enoyl-sn-glycerol 3-phosphate + H2O → Glycerol 3-phosphate + 2 H+ + tetradecenoate (n-C14:1)  (cytosol)
   Genes: ERR1022404.contigs.RAST.CDS.6118 or ERR1022404.contigs.RAST.CDS.1536

162. Lysophospholipase L2 (2-acylglycerophosphotidate, n-C16:0), EC 3.1.1.5
   2-hexadecanoyl-sn-glycerol 3-phosphate + H2O → Glycerol 3-phosphate + 2 H+ + Hexadecanoate (n-C16:0)  (cytosol)
   Genes: ERR1022404.contigs.RAST.CDS.1536 or ERR1022404.contigs.RAST.CDS.6118

163. Lysophospholipase L2 (2-acylglycerophosphotidate, n-C16:1), EC 3.1.1.5
   2-hexadec-9-enoyl-sn-glycerol 3-phosphate + H2O → Glycerol 3-phosphate + 2 H+ + Hexadecenoate (n-C16:1)  (cytosol)
   Genes: ERR1022404.contigs.RAST.CDS.6118 or ERR1022404.contigs.RAST.CDS.1536

164. Lysophospholipase L2 (2-acylglycerophosphotidate, n-C18:0), EC 3.1.1.5
   2-octadecanoyl-sn-glycerol 3-phosphate + H2O → Glycerol 3-phosphate + 2 H+ + octadecanoate (n-C18:0)  (cytosol)
   Genes: ERR1022404.contigs.RAST.CDS.6118 or ERR1022404.contigs.RAST.CDS.1536

165. Lysophospholipase L2 (2-acylglycerophosphotidate, n-C18:1), EC 3.1.1.5
   2-octadec-11-enoyl-sn-glycerol 3-phosphate + H2O → Glycerol 3-phosphate + 2 H+ + octadecenoate (n-C18:1)  (cytosol)
   Genes: ERR1022404.contigs.RAST.CDS.6118 or ERR1022404.contigs.RAST.CDS.1536

166. Lysophospholipase L2 (2-acylglycerophosphoethanolamine, n-C12:0), EC 3.1.1.5
   2-Acyl-sn-glycero-3-phosphoethanolamine (n-C12:0) + H2O → laurate + sn-Glycero-3-phosphoethanolamine + H+  (cytosol)
   Genes: ERR1022404.contigs.RAST.CDS.6118 or ERR1022404.contigs.RAST.CDS.1536

167. Lysophospholipase L2 (2-acylglycerophosphoethanolamine, n-C14:0), EC 3.1.1.5
   2-Acyl-sn-glycero-3-phosphoethanolamine (n-C14:0) + H2O → sn-Glycero-3-phosphoethanolamine + H+ + tetradecanoate (n-C14:0)  (cytosol)
   Genes: ERR1022404.contigs.RAST.CDS.6118 or ERR1022404.contigs.RAST.CDS.1536

168. Lysophospholipase L2 (2-acylglycerophosphoethanolamine, n-C14:1), EC 3.1.1.5
   2-Acyl-sn-glycero-3-phosphoethanolamine (n-C14:1) + H2O → sn-Glycero-3-phosphoethanolamine + H+ + tetradecenoate (n-C14:1)  (cytosol)
   Genes: ERR1022404.contigs.RAST.CDS.1536 or ERR1022404.contigs.RAST.CDS.6118

169. Lysophospholipase L2 (2-acylglycerophosphoethanolamine, n-C16:0), EC 3.1.1.5
   2-Acyl-sn-glycero-3-phosphoethanolamine (n-C16:0) + H2O → sn-Glycero-3-phosphoethanolamine + H+ + Hexadecanoate (n-C16:0)  (cytosol)
   Genes: ERR1022404.contigs.RAST.CDS.1536 or ERR1022404.contigs.RAST.CDS.6118

170. Lysophospholipase L2 (2-acylglycerophosphoethanolamine, n-C16:1), EC 3.1.1.5
   2-Acyl-sn-glycero-3-phosphoethanolamine (n-C16:1) + H2O → sn-Glycero-3-phosphoethanolamine + H+ + Hexadecenoate (n-C16:1)  (cytosol)
   Genes: ERR1022404.contigs.RAST.CDS.6118 or ERR1022404.contigs.RAST.CDS.1536

171. Lysophospholipase L2 (2-acylglycerophosphoethanolamine, n-C18:0), EC 3.1.1.5
   2-Acyl-sn-glycero-3-phosphoethanolamine (n-C18:0) + H2O → sn-Glycero-3-phosphoethanolamine + H+ + octadecanoate (n-C18:0)  (cytosol)
   Genes: ERR1022404.contigs.RAST.CDS.1536 or ERR1022404.contigs.RAST.CDS.6118

172. Lysophospholipase L2 (2-acylglycerophosphoethanolamine, n-C18:1), EC 3.1.1.5
   2-Acyl-sn-glycero-3-phosphoethanolamine (n-C18:1) + H2O → sn-Glycero-3-phosphoethanolamine + H+ + octadecenoate (n-C18:1)  (cytosol)
   Genes: ERR1022404.contigs.RAST.CDS.1536 or ERR1022404.contigs.RAST.CDS.6118

173. Lysophospholipase L2 (2-acylglycerophosphoglycerol, n-C12:0), EC 3.1.1.5
   2-Acyl-sn-glycero-3-phosphoglycerol (n-C12:0) + H2O → laurate + Glycerophosphoglycerol + H+  (cytosol)
   Genes: ERR1022404.contigs.RAST.CDS.6118 or ERR1022404.contigs.RAST.CDS.1536

174. Lysophospholipase L2 (2-acylglycerophosphoglycerol, n-C14:0), EC 3.1.1.5
   2-Acyl-sn-glycero-3-phosphoglycerol (n-C14:0) + H2O → Glycerophosphoglycerol + H+ + tetradecanoate (n-C14:0)  (cytosol)
   Genes: ERR1022404.contigs.RAST.CDS.6118 or ERR1022404.contigs.RAST.CDS.1536

175. Lysophospholipase L2 (2-acylglycerophosphoglycerol, n-C14:1), EC 3.1.1.5
   2-Acyl-sn-glycero-3-phosphoglycerol (n-C14:1) + H2O → Glycerophosphoglycerol + H+ + tetradecenoate (n-C14:1)  (cytosol)
   Genes: ERR1022404.contigs.RAST.CDS.6118 or ERR1022404.contigs.RAST.CDS.1536

176. Lysophospholipase L2 (2-acylglycerophosphoglycerol, n-C16:0), EC 3.1.1.5
   2-Acyl-sn-glycero-3-phosphoglycerol (n-C16:0) + H2O → Glycerophosphoglycerol + H+ + Hexadecanoate (n-C16:0)  (cytosol)
   Genes: ERR1022404.contigs.RAST.CDS.1536 or ERR1022404.contigs.RAST.CDS.6118

177. Lysophospholipase L2 (2-acylglycerophosphoglycerol, n-C16:1), EC 3.1.1.5
   2-Acyl-sn-glycero-3-phosphoglycerol (n-C16:1) + H2O → Glycerophosphoglycerol + H+ + Hexadecenoate (n-C16:1)  (cytosol)
   Genes: ERR1022404.contigs.RAST.CDS.1536 or ERR1022404.contigs.RAST.CDS.6118

178. Lysophospholipase L2 (2-acylglycerophosphoglycerol, n-C18:0), EC 3.1.1.5
   2-Acyl-sn-glycero-3-phosphoglycerol (n-C18:0) + H2O → Glycerophosphoglycerol + H+ + octadecanoate (n-C18:0)  (cytosol)
   Genes: ERR1022404.contigs.RAST.CDS.1536 or ERR1022404.contigs.RAST.CDS.6118

179. Lysophospholipase L2 (2-acylglycerophosphoglycerol, n-C18:1), EC 3.1.1.5
   2-Acyl-sn-glycero-3-phosphoglycerol (n-C18:1) + H2O → Glycerophosphoglycerol + H+ + octadecenoate (n-C18:1)  (cytosol)
   Genes: ERR1022404.contigs.RAST.CDS.1536 or ERR1022404.contigs.RAST.CDS.6118

Subsystem: Glycerophospholipid metabolism